Phosphatidylcholine Biosynthesis PC(22:2(13Z,16Z)/22:5(4Z,7Z,10Z,13Z,16Z)) (SMP0070391, PW071407)

Organism: Mus musculus
Category: Metabolite Pathway / Metabolic
Propagated by homology from PW015748

Description:
Phosphatidylcholines (PC) are a class of phospholipids that incorporate a phosphocholine headgroup into a diacylglycerol backbone. They are the most abundant phospholipid in eukaryotic cell membranes and has both structural and signalling roles. In eukaryotes, there exist two phosphatidylcholine biosynthesis pathways: the Kennedy pathway and the methylation pathway. The Kennedy pathway begins with the direct phosphorylation of free choline into phosphocholine followed by conversion into CDP-choline and subsequently phosphatidylcholine. It is the major synthesis route in animals. The methylation pathway involves the 3 successive methylations of phosphatidylethanolamine to form phosphatidylcholine. The first reaction of the Kennedy pathway involves the cytosol-localized enzyme choline/ethanolamine kinase catalyzing the conversion of choline into phosphocholine. Second, choline-phosphate cytidylyltransferase, localized to the endoplasmic reticulum membrane, catalyzes the conversion of phosphocholine to CDP-choline. Last, choline/ethanolaminephosphotransferase catalyzes phosphatidylcholine biosynthesis from CDP-choline. It requires either magnesium or manganese ions as cofactors. A parallel Kennedy pathway forms phosphatidylethanolamine from ethanolamine - the only difference being a different enzyme, ethanolamine-phosphate cytidylyltransferase, catalyzing the second step. Phosphatidylethanolamine is also synthesized from phosphatidylserine in the mitochondrial membrane by phosphatidylserine decarboxylase. Phosphatidylethanolamine funnels into the methylation pathway in which phosphatidylethanolamine N-methyltransferase (PEMT) then catalyzes three sequential N-methylation steps to convert phosphatidylethanolamine to phosphatidylcholine. PEMT uses S-adenosyl-L-methionine as a methyl donor.

Proteins:
Choline-phosphate cytidylyltransferase A (Pcyt1a, P49586); Ethanolamine-phosphate cytidylyltransferase (Pcyt2, Q922E4); Choline kinase alpha (Chka, O54804); Choline/ethanolaminephosphotransferase 1 (Cept1, Q8BGS7); Phosphatidylethanolamine N-methyltransferase (Pemt, Q61907); Phosphatidylserine decarboxylase proenzyme, mitochondrial (Pisd, Q8BSF4)

Metabolites:
Adenosine diphosphate; Adenosine triphosphate; CDP-Choline; CDP-Ethanolamine; Carbon dioxide; Choline; Cytidine monophosphate; Cytidine triphosphate; DG(22:2(13Z,16Z)/22:5(4Z,7Z,10Z,13Z,16Z)/0:0); Ethanolamine; Hydrogen Ion; O-Phosphoethanolamine; PC(22:2(13Z,16Z)/22:5(4Z,7Z,10Z,13Z,16Z)); PE(22:2(13Z,16Z)/22:5(4Z,7Z,10Z,13Z,16Z)); PE-NMe(22:2(13Z,16Z)/22:5(4Z,7Z,10Z,13Z,16Z)); PE-NMe2(22:2(13Z,16Z)/22:5(4Z,7Z,10Z,13Z,16Z)); PS(22:2(13Z,16Z)/22:5(4Z,7Z,10Z,13Z,16Z)); Phosphorylcholine; Pyrophosphate; S-Adenosylhomocysteine; S-Adenosylmethionine

Reactions and transport:
1. PS(22:2(13Z,16Z)/22:5(4Z,7Z,10Z,13Z,16Z)) => Carbon dioxide + PE(22:2(13Z,16Z)/22:5(4Z,7Z,10Z,13Z,16Z)); catalyst: Phosphatidylserine decarboxylase proenzyme, mitochondrial (Pisd)
2. Transport: PE(22:2(13Z,16Z)/22:5(4Z,7Z,10Z,13Z,16Z)) [Mitochondrial Inner Membrane] => PE(22:2(13Z,16Z)/22:5(4Z,7Z,10Z,13Z,16Z)) [Mitochondrial membrane]
3. Transport: PE(22:2(13Z,16Z)/22:5(4Z,7Z,10Z,13Z,16Z)) [Endoplasmic Reticulum Membrane] => PE(22:2(13Z,16Z)/22:5(4Z,7Z,10Z,13Z,16Z)) [Mitochondrial membrane]
4. PE(22:2(13Z,16Z)/22:5(4Z,7Z,10Z,13Z,16Z)) + S-Adenosylmethionine => S-Adenosylhomocysteine + PE-NMe(22:2(13Z,16Z)/22:5(4Z,7Z,10Z,13Z,16Z)); catalyst: Phosphatidylethanolamine N-methyltransferase (Pemt)
5. PE-NMe(22:2(13Z,16Z)/22:5(4Z,7Z,10Z,13Z,16Z)) + S-Adenosylmethionine => S-Adenosylhomocysteine + PE-NMe2(22:2(13Z,16Z)/22:5(4Z,7Z,10Z,13Z,16Z)); catalyst: Phosphatidylethanolamine N-methyltransferase (Pemt); EC 2.1.1.71
6. PE-NMe2(22:2(13Z,16Z)/22:5(4Z,7Z,10Z,13Z,16Z)) + S-Adenosylmethionine => S-Adenosylhomocysteine + PC(22:2(13Z,16Z)/22:5(4Z,7Z,10Z,13Z,16Z)); catalyst: Phosphatidylethanolamine N-methyltransferase (Pemt); EC 2.1.1.71
7. Transport: PC(22:2(13Z,16Z)/22:5(4Z,7Z,10Z,13Z,16Z)) [Endoplasmic Reticulum Membrane] => PC(22:2(13Z,16Z)/22:5(4Z,7Z,10Z,13Z,16Z)) [Mitochondrial membrane]
8. Ethanolamine + Adenosine triphosphate => Adenosine diphosphate + Hydrogen Ion + O-Phosphoethanolamine; catalyst: Choline kinase alpha (Chka); EC 2.7.1.82
9. Cytidine triphosphate + O-Phosphoethanolamine => CDP-Ethanolamine + Pyrophosphate; catalyst: Ethanolamine-phosphate cytidylyltransferase (Pcyt2); EC 2.7.7.14
10. CDP-Ethanolamine + DG(22:2(13Z,16Z)/22:5(4Z,7Z,10Z,13Z,16Z)/0:0) => Cytidine monophosphate + PE(22:2(13Z,16Z)/22:5(4Z,7Z,10Z,13Z,16Z)); catalyst: Choline/ethanolaminephosphotransferase 1 (Cept1)
11. Choline + Adenosine triphosphate => Adenosine diphosphate + Phosphorylcholine; catalyst: Choline kinase alpha (Chka)
12. Cytidine triphosphate + Phosphorylcholine => CDP-Choline + Pyrophosphate; catalyst: Choline-phosphate cytidylyltransferase A (Pcyt1a); EC 2.7.7.15
13. CDP-Choline + DG(22:2(13Z,16Z)/22:5(4Z,7Z,10Z,13Z,16Z)/0:0) => Cytidine monophosphate + Hydrogen Ion + PC(22:2(13Z,16Z)/22:5(4Z,7Z,10Z,13Z,16Z)); catalyst: Choline/ethanolaminephosphotransferase 1 (Cept1)

References:
PMID 15489334, PMID 21183079, PMID 19468303, PMID 15161093, PMID 12693553